Cardiolipin Biosynthesis CL(i-14:0/i-13:0/i-19:0/a-17:0)[rac] (SMP0386383)

Organism: Homo sapiens
Category: Metabolite Pathway / Metabolic

Summary
Cardiolipin (CL) is an important component of the inner mitochondrial membrane where it constitutes about 20% of the total lipid composition. It is essential for the optimal function of numerous enzymes that are involved in mitochondrial energy metabolism (Wikipedia). Cardiolipin biosynthesis occurs mainly in the mitochondria, but there also exists an alternative synthesis route for CDP-diacylglycerol that takes place in the endoplasmic reticulum. This second route may supplement this pathway. All membrane-localized enzymes are coloured dark green in the image. First, dihydroxyacetone phosphate (or glycerone phosphate) from glycolysis is used by the cytosolic enzyme glycerol-3-phosphate dehydrogenase [NAD(+)] to synthesize sn-glycerol 3-phosphate. Second, the mitochondrial outer membrane enzyme glycerol-3-phosphate acyltransferase esterifies an acyl-group to the sn-1 position of sn-glycerol 3-phosphate to form 1-acyl-sn-glycerol 3-phosphate (lysophosphatidic acid or LPA). Third, the enzyme 1-acyl-sn-glycerol-3-phosphate acyltransferase converts LPA into phosphatidic acid (PA or 1,2-diacyl-sn-glycerol 3-phosphate) by esterifying an acyl-group to the sn-2 position of the glycerol backbone. PA is then transferred to the inner mitochondrial membrane to continue cardiolipin synthesis. Fourth, magnesium-dependent phosphatidate cytidylyltransferase catalyzes the conversion of PA into CDP-diacylglycerol. Fifth, CDP-diacylglycerol--glycerol-3-phosphate 3-phosphatidyltransferase synthesizes phosphatidylglycerophosphate (PGP). Sixth, phosphatidylglycerophosphatase and protein-tyrosine phosphatase dephosphorylates PGP to form phosphatidylglycerol (PG). Last, cardiolipin synthase catalyzes the synthesis of cardiolipin by transferring a phosphatidyl group from a second CDP-diacylglycerol to PG. It requires a divalent metal cation cofactor.

Proteins
Glycerol-3-phosphate dehydrogenase [NAD(+)], cytoplasmic (GPD1, P21695); 1-Acyl-sn-glycerol-3-phosphate acyltransferase epsilon (AGPAT5, Q9NUQ2); Phosphatidate cytidylyltransferase 2 (CDS2, O95674); CDP-diacylglycerol--glycerol-3-phosphate 3-phosphatidyltransferase, mitochondrial (PGS1, Q32NB8); Phosphatidylglycerophosphatase and protein-tyrosine phosphatase 1 (PTPMT1, Q8WUK0); Cardiolipin synthase (CRLS1, Q9UJA2); Glycerol-3-phosphate acyltransferase

Genes in the diagram
GPAM

Metabolites
CDP-DG(i-14:0/i-13:0); CDP-DG(i-19:0/a-17:0); Coenzyme A; Cytidine monophosphate; Cytidine triphosphate; Dihydroxyacetone phosphate; Glycerol 3-phosphate; Hydrogen Ion; Isotetradecanoyl-CoA; Isotridecanoyl-CoA; LysoPA(i-14:0/0:0); NAD; NADH; PA(i-14:0/i-13:0); PG(16:0/16:0); PGP(i-14:0/i-13:0); Phosphate; Pyrophosphate; Water

Reactions among these elements
1. Dihydroxyacetone phosphate + NADH => Glycerol 3-phosphate + NAD; enzyme: Glycerol-3-phosphate dehydrogenase [NAD(+)], cytoplasmic (GPD1)
2. Isotetradecanoyl-CoA + Glycerol 3-phosphate => Coenzyme A + LysoPA(i-14:0/0:0); enzyme: Glycerol-3-phosphate acyltransferase (GPAM)
3. LysoPA(i-14:0/0:0) + Isotridecanoyl-CoA => PA(i-14:0/i-13:0) + Coenzyme A; enzyme: 1-Acyl-sn-glycerol-3-phosphate acyltransferase epsilon (AGPAT5)
4. Cytidine triphosphate + PA(i-14:0/i-13:0) => Pyrophosphate + CDP-DG(i-14:0/i-13:0); enzyme: Phosphatidate cytidylyltransferase 2 (CDS2)
5. CDP-DG(i-14:0/i-13:0) + Glycerol 3-phosphate => PGP(i-14:0/i-13:0) + Cytidine monophosphate; enzyme: CDP-diacylglycerol--glycerol-3-phosphate 3-phosphatidyltransferase, mitochondrial (PGS1)

References
PMID 16678169, PMID 21173190, PMID 22409430, PMID 16460752, PMID 24549054, PMID 7772607, PMID 14702039, PMID 17974005